One subsystem of bin24.mdl (vicru93/Community-scale-metabolic-modelling-in-AD), a genome-scale metabolic model of an organism or community that the file does not name: 6 reactions and 14 genes.
The model file names no subsystems; reactions are grouped by the subsystem or pathway that their identifiers have in BiGG, VMH, KEGG or MetaCyc, so a group may be only a fragment of its pathway.

1. ATP:D-fructose-6-phosphate 1-phosphotransferase, EC 2.7.1.11
   ATP + D-fructose-6-phosphate => ADP + H+ + D-fructose-1,6-bisphosphate  (cytosol)
   Genes: Veillonellaceae_bacterium.CDS.427 and Veillonellaceae_bacterium.CDS.427_mRNA and Veillonellaceae_bacterium.CDS.428 and Veillonellaceae_bacterium.CDS.428_mRNA

2. D-Fructose-1,6-bisphosphate 1-phosphohydrolase, EC 3.1.3.11
   H2O + D-fructose-1,6-bisphosphate => Phosphate + D-fructose-6-phosphate  (cytosol)
   Genes: Veillonellaceae_bacterium.CDS.2293_mRNA and Veillonellaceae_bacterium.CDS.2293

3. D-fructose-1,6-bisphosphate D-glyceraldehyde-3-phosphate-lyase (glycerone-phosphate-forming), EC 4.1.2.13
   D-fructose-1,6-bisphosphate <=> Glycerone-phosphate + Glyceraldehyde3-phosphate  (cytosol)
   Genes: (Veillonellaceae_bacterium.CDS.2318_mRNA and Veillonellaceae_bacterium.CDS.2318) or (Veillonellaceae_bacterium.CDS.393 and Veillonellaceae_bacterium.CDS.393_mRNA)

4. S-(hydroxymethyl)glutathione dehydrogenase, EC 1.-.-.-, 1.1.1.284
   NAD + S-(Hydroxymethyl)glutathione <=> NADH + H+ + S-Formylglutathione  (cytosol)
   Genes: Veillonellaceae_bacterium.CDS.1009 and Veillonellaceae_bacterium.CDS.1009_mRNA

5. S-Formylglutathione hydrolase, EC 3.1.2.12
   H2O + S-Formylglutathione <=> GSH + Formate + H+  (cytosol)
   Genes: Veillonellaceae_bacterium.CDS.1008 and Veillonellaceae_bacterium.CDS.1008_mRNA

6. S-(hydroxymethyl)glutathione synthase, EC 4.4.1.22
   GSH + Formaldehyde <=> S-(Hydroxymethyl)glutathione  (cytosol)

Genes: Veillonellaceae_bacterium.CDS.427, Veillonellaceae_bacterium.CDS.427_mRNA, Veillonellaceae_bacterium.CDS.428, Veillonellaceae_bacterium.CDS.428_mRNA, Veillonellaceae_bacterium.CDS.1009, Veillonellaceae_bacterium.CDS.1009_mRNA, Veillonellaceae_bacterium.CDS.2293_mRNA, Veillonellaceae_bacterium.CDS.2293, Veillonellaceae_bacterium.CDS.2318_mRNA, Veillonellaceae_bacterium.CDS.2318, Veillonellaceae_bacterium.CDS.393, Veillonellaceae_bacterium.CDS.393_mRNA, Veillonellaceae_bacterium.CDS.1008, Veillonellaceae_bacterium.CDS.1008_mRNA

Subsystem: Methane metabolism